# Teichoic acid biosynthesis - Azospirillum sp. B510
KEGG pathway azl00552
Organism: Azospirillum sp. B510 (Prokaryotes > Bacteria > Alphaproteobacteria > Azospirillum)
Genes are placed on KEGG's reference pathway by orthology. The organism may not use every step.
Only part of this genome's gene assignments is listed here.
Class: Metabolism > Glycan biosynthesis and metabolism

Reactions:
- di-trans,poly-cis-Undecaprenyl diphosphate => di-trans,poly-cis-Undecaprenyl phosphate. di-trans,poly-cis-Undecaprenyl diphosphate + H2O <=> di-trans,poly-cis-Undecaprenyl phosphate + Orthophosphate (R05627, EC 3.6.1.27). Catalysed by undecaprenyl-diphosphatase: bacA (AZL_001010); undecaprenyl-diphosphatase: AZL_d01960.
